Glycerophospholipid metabolism in Desulfovibrio desulfuricans subsp desulfuricans DSM 642
Subsystem of EMBL GEMs Desulfovibrio desulfuricans subsp desulfuricans DSM 642, a genome-scale metabolic model of Desulfovibrio desulfuricans subsp desulfuricans DSM 642. It holds 120 reactions and 15 genes.
The model file names no subsystems; reactions are grouped by the subsystem or pathway that their identifiers have in BiGG, VMH, KEGG or MetaCyc, so a group may be only a fragment of its pathway.

- Dodecanoyl-ACP (n-C12:0ACP) + H+ + Phosphate -> Acyl carrier protein + Dodecanoly-phosphate (n-C12:0) in the cytosol. Acyl-(acyl carrier protein):phosphate acyltransferase (C12:0), encoded by plsX.
- Dodecanoly-phosphate (n-C12:0) + Glycerol 3-phosphate -> 1-dodecanoyl-sn-glycerol 3-phosphate + H+ + Phosphate in the cytosol. Acyl-phosphate:glycerol-3-phosphate acyltransferase (C12:0), encoded by plsY.
- 1-dodecanoyl-sn-glycerol 3-phosphate + Dodecanoyl-ACP (n-C12:0ACP) -> Acyl carrier protein + 1,2-didodecanoyl-sn-glycerol 3-phosphate in the cytosol. 1-tetradecanoyl-sn-glycerol 3-phosphate O-acyltransferase (n-C12:0) (EC 2.3.1.51), encoded by J8J02_RS07125.
- CTP + H+ + 1,2-didodecanoyl-sn-glycerol 3-phosphate -> CDP-1,2-didodecanoylglycerol + Diphosphate in the cytosol. CDP-diacylglycerol synthetase (n-C12:0) (EC 2.7.7.41), encoded by J8J02_RS01920 or J8J02_RS00980.
- CDP-1,2-didodecanoylglycerol + Glycerol 3-phosphate -> CMP + H+ + Phosphatidylglycerophosphate (didodecanoyl, n-C12:0) in the cytosol. Phosphatidylglycerol synthase (n-C12:0) (EC 2.7.8.5), encoded by pgsA.
- H2O + Phosphatidylglycerophosphate (didodecanoyl, n-C12:0) -> Phosphatidylglycerol (didodecanoyl, n-C12:0) + Phosphate in the cytosol. Phosphatidylglycerol phosphate phosphatase (n-C14:0) (EC 3.1.3.27), encoded by J8J02_RS13120.
- CDP-1,2-didodecanoylglycerol + L-Serine -> CMP + H+ + Phosphatidylserine (didodecanoyl, n-C12:0) in the cytosol. Phosphatidylserine syntase (n-C12:0) (EC 2.7.8.8), encoded by WP_022659798.1.
- H+ + Phosphatidylserine (didodecanoyl, n-C12:0) -> CO2 + Phosphatidylethanolamine (didodecanoyl, n-C12:0) in the cytosol. Phosphatidylserine decarboxylase (n-C12:0) (EC 4.1.1.65), encoded by J8J02_RS13090.
- Dodecanoly-phosphate (n-C12:0) + H2O -> Dodecanoate (n-C12:0) + 2 H+ + Phosphate in the cytosol. Acylphosphatase (C12:0), no gene assigned.
- 2-Acyl-sn-glycero-3-phosphoethanolamine (n-C12:0) + ATP + Dodecanoate (n-C12:0) -> AMP + Phosphatidylethanolamine (didodecanoyl, n-C12:0) + Diphosphate in the cytosol. 2-acyl-glycerophospho-ethanolamine acyltransferase (n-C12:0), encoded by WP_022658183.1.
- H+ + Myristoyl-ACP (n-C14:0ACP) + Phosphate -> Acyl carrier protein + Tetradecanoyl-phosphate (n-C14:0) in the cytosol. Acyl-(acyl carrier protein):phosphate acyltransferase (C14:0), encoded by plsX.
- Glycerol 3-phosphate + Tetradecanoyl-phosphate (n-C14:0) -> 1-tetradecanoyl-sn-glycerol 3-phosphate + H+ + Phosphate in the cytosol. Acyl-phosphate:glycerol-3-phosphate acyltransferase (C14:0), encoded by plsY.
- 1-tetradecanoyl-sn-glycerol 3-phosphate + Myristoyl-ACP (n-C14:0ACP) -> Acyl carrier protein + 1,2-ditetradecanoyl-sn-glycerol 3-phosphate in the cytosol. 1-tetradecanoyl-sn-glycerol 3-phosphate O-acyltransferase (n-C14:0) (EC 2.3.1.51), encoded by J8J02_RS07125.
- CTP + H+ + 1,2-ditetradecanoyl-sn-glycerol 3-phosphate -> CDP-1,2-ditetradecanoylglycerol + Diphosphate in the cytosol. CDP-diacylglycerol synthetase (n-C14:0) (EC 2.7.7.41), encoded by J8J02_RS01920 or J8J02_RS00980.
- CDP-1,2-ditetradecanoylglycerol + Glycerol 3-phosphate -> CMP + H+ + Phosphatidylglycerophosphate (ditetradecanoyl, n-C14:0) in the cytosol. Phosphatidylglycerol synthase (n-C14:0), encoded by pgsA.
- H2O + Phosphatidylglycerophosphate (ditetradecanoyl, n-C14:0) -> Phosphatidylglycerol (ditetradecanoyl, n-C14:0) + Phosphate in the cytosol. Phosphatidylglycerol phosphate phosphatase (n-C14:0), encoded by J8J02_RS13120.
- CDP-1,2-ditetradecanoylglycerol + L-Serine -> CMP + H+ + Phosphatidylserine (ditetradecanoyl, n-C14:0) in the cytosol. Phosphatidylserine syntase (n-C14:0), encoded by WP_022659798.1.
- H+ + Phosphatidylserine (ditetradecanoyl, n-C14:0) -> CO2 + Phosphatidylethanolamine (ditetradecanoyl, n-C14:0) in the cytosol. Phosphatidylserine decarboxylase (n-C14:0), encoded by J8J02_RS13090.
- H+ + Phosphate + Cis-tetradec-7-enoyl-[acyl-carrier protein] (n-C14:1) -> Acyl carrier protein + Tetradecanoyl-phosphate (n-C14:1) in the cytosol. Acyl-(acyl carrier protein):phosphate acyltransferase (C14:1), encoded by plsX.
- Glycerol 3-phosphate + Tetradecanoyl-phosphate (n-C14:1) -> 1-tetradec-7-enoyl-sn-glycerol 3-phosphate + H+ + Phosphate in the cytosol. Acyl-phosphate:glycerol-3-phosphate acyltransferase (C14:1), encoded by plsY.
- 1-tetradec-7-enoyl-sn-glycerol 3-phosphate + Cis-tetradec-7-enoyl-[acyl-carrier protein] (n-C14:1) -> Acyl carrier protein + 1,2-ditetradec-7-enoyl-sn-glycerol 3-phosphate in the cytosol. 1-tetradec-7-enoyl-sn-glycerol 3-phosphate O-acyltransferase (n-C14:1) (EC 2.3.1.51), no gene assigned.
- CTP + H+ + 1,2-ditetradec-7-enoyl-sn-glycerol 3-phosphate -> CDP-1,2-ditetradec-7-enoylglycerol + Diphosphate in the cytosol. CDP-diacylglycerol synthetase (n-C14:1) (EC 2.7.7.41), encoded by J8J02_RS01920.
- CDP-1,2-ditetradec-7-enoylglycerol + Glycerol 3-phosphate -> CMP + H+ + Phosphatidylglycerophosphate (ditetradec-7-enoyl, n-C14:1) in the cytosol. Phosphatidylglycerol synthase (n-C14:1), encoded by pgsA.
- H2O + Phosphatidylglycerophosphate (ditetradec-7-enoyl, n-C14:1) -> Phosphatidylglycerol (ditetradec-7-enoyl, n-C14:1) + Phosphate in the cytosol. Phosphatidylglycerol phosphate phosphatase (n-C14:1), encoded by J8J02_RS13120.
- CDP-1,2-ditetradec-7-enoylglycerol + L-Serine -> CMP + H+ + Phosphatidylserine (ditetradec-7-enoyl, n-C14:1) in the cytosol. Phosphatidylserine syntase (n-C14:1), encoded by WP_022659798.1.
- H+ + Phosphatidylserine (ditetradec-7-enoyl, n-C14:1) -> CO2 + Phosphatidylethanolamine (ditetradec-7-enoyl, n-C14:1) in the cytosol. Phosphatidylserine decarboxylase (n-C14:1), encoded by J8J02_RS13090.
- H+ + Palmitoyl-ACP (n-C16:0ACP) + Phosphate -> Acyl carrier protein + Hexadecanoyl-phosphate (n-C16:0) in the cytosol. Acyl-(acyl carrier protein):phosphate acyltransferase (C16:0), encoded by plsX.
- Glycerol 3-phosphate + Hexadecanoyl-phosphate (n-C16:0) -> 1-hexadecanoyl-sn-glycerol 3-phosphate + H+ + Phosphate in the cytosol. Acyl-phosphate:glycerol-3-phosphate acyltransferase (C16:0), encoded by plsY.
- 1-hexadecanoyl-sn-glycerol 3-phosphate + Palmitoyl-ACP (n-C16:0ACP) -> Acyl carrier protein + 1,2-dihexadecanoyl-sn-glycerol 3-phosphate in the cytosol. 1-hexadecanoyl-sn-glycerol 3-phosphate O-acyltransferase (n-C16:0) (EC 2.3.1.51), encoded by J8J02_RS07125 or WP_081640503.1.
- CTP + H+ + 1,2-dihexadecanoyl-sn-glycerol 3-phosphate -> CDP-1,2-dihexadecanoylglycerol + Diphosphate in the cytosol. CDP-diacylglycerol synthetase (n-C16:0) (EC 2.7.7.41), encoded by J8J02_RS01920 or J8J02_RS00980.
- CDP-1,2-dihexadecanoylglycerol + Glycerol 3-phosphate -> CMP + H+ + Phosphatidylglycerophosphate (dihexadecanoyl, n-C16:0) in the cytosol. Phosphatidylglycerol synthase (n-C16:0) (EC 2.7.8.5), encoded by pgsA.
- H2O + Phosphatidylglycerophosphate (dihexadecanoyl, n-C16:0) -> Phosphatidylglycerol (dihexadecanoyl, n-C16:0) + Phosphate in the cytosol. Phosphatidylglycerol phosphate phosphatase (n-C16:0) (EC 3.1.3.27), encoded by J8J02_RS13120.
- CDP-1,2-dihexadecanoylglycerol + L-Serine -> CMP + H+ + Phosphatidylserine (dihexadecanoyl, n-C16:0) in the cytosol. Phosphatidylserine syntase (n-C16:0) (EC 2.7.8.8), encoded by WP_022659798.1.
- H+ + Phosphatidylserine (dihexadecanoyl, n-C16:0) -> CO2 + Phosphatidylethanolamine (dihexadecanoyl, n-C16:0) in the cytosol. Phosphatidylserine decarboxylase (n-C16:0) (EC 4.1.1.65), encoded by J8J02_RS13090.
- H+ + Cis-hexadec-9-enoyl-[acyl-carrier protein] (n-C16:1) + Phosphate -> Acyl carrier protein + Hexadecanoyl-phosphate (n-C16:1) in the cytosol. Acyl-(acyl carrier protein):phosphate acyltransferase (C16:1), encoded by plsX.
- Glycerol 3-phosphate + Hexadecanoyl-phosphate (n-C16:1) -> 1-hexadec-9-enoyl-sn-glycerol 3-phosphate + H+ + Phosphate in the cytosol. Acyl-phosphate:glycerol-3-phosphate acyltransferase (C16:1), encoded by plsY.
- 1-hexadec-9-enoyl-sn-glycerol 3-phosphate + Cis-hexadec-9-enoyl-[acyl-carrier protein] (n-C16:1) -> Acyl carrier protein + 1,2-dihexadec-9-enoyl-sn-glycerol 3-phosphate in the cytosol. 1-hexadec-7-enoyl-sn-glycerol 3-phosphate O-acyltransferase (n-C16:1) (EC 2.3.1.51), encoded by J8J02_RS07125.
- CTP + H+ + 1,2-dihexadec-9-enoyl-sn-glycerol 3-phosphate -> CDP-1,2-dihexadec-9-enoylglycerol + Diphosphate in the cytosol. CDP-diacylglycerol synthetase (n-C16:1) (EC 2.7.7.41), encoded by J8J02_RS01920 or J8J02_RS00980.
- CDP-1,2-dihexadec-9-enoylglycerol + Glycerol 3-phosphate -> CMP + H+ + Phosphatidylglycerophosphate (dihexadec-9-enoyl, n-C16:1) in the cytosol. Phosphatidylglycerol synthase (n-C16:1) (EC 2.7.8.5), encoded by pgsA.
- H2O + Phosphatidylglycerophosphate (dihexadec-9-enoyl, n-C16:1) -> Phosphatidylglycerol (dihexadec-9-enoyl, n-C16:1) + Phosphate in the cytosol. Phosphatidylglycerol phosphate phosphatase (n-C16:1) (EC 3.1.3.27), encoded by J8J02_RS13120.
- CDP-1,2-dihexadec-9-enoylglycerol + L-Serine -> CMP + H+ + Phosphatidylserine (dihexadec-9-enoyl, n-C16:1) in the cytosol. Phosphatidylserine syntase (n-C16:1) (EC 2.7.8.8), encoded by WP_022659798.1.
- H+ + Phosphatidylserine (dihexadec-9-enoyl, n-C16:1) -> CO2 + Phosphatidylethanolamine (dihexadec-9enoyl, n-C16:1) in the cytosol. Phosphatidylserine decarboxylase (n-C16:1) (EC 4.1.1.65), encoded by J8J02_RS13090.
- H+ + Octadecanoyl-ACP (n-C18:0ACP) + Phosphate -> Acyl carrier protein + Octadecanoyl-phosphate (n-C18:0) in the cytosol. Acyl-(acyl carrier protein):phosphate acyltransferase (C18:0), encoded by plsX.
- Glycerol 3-phosphate + Octadecanoyl-phosphate (n-C18:0) -> 1-octadecanoyl-sn-glycerol 3-phosphate + H+ + Phosphate in the cytosol. Acyl-phosphate:glycerol-3-phosphate acyltransferase (C18:0), encoded by plsY.
- 1-octadecanoyl-sn-glycerol 3-phosphate + Octadecanoyl-ACP (n-C18:0ACP) -> Acyl carrier protein + 1,2-dioctadecanoyl-sn-glycerol 3-phosphate in the cytosol. 1-octadecanoyl-sn-glycerol 3-phosphate O-acyltransferase (n-C18:0) (EC 2.3.1.51), encoded by J8J02_RS07125.
- CTP + H+ + 1,2-dioctadecanoyl-sn-glycerol 3-phosphate -> CDP-1,2-dioctadecanoylglycerol + Diphosphate in the cytosol. CDP-diacylglycerol synthetase (n-C18:0) (EC 2.7.7.41), encoded by J8J02_RS01920 or J8J02_RS00980.
- CDP-1,2-dioctadecanoylglycerol + Glycerol 3-phosphate -> CMP + H+ + Phosphatidylglycerophosphate (dioctadecanoyl, n-C18:0) in the cytosol. Phosphatidylglycerol synthase (n-C18:0) (EC 2.7.8.5), encoded by pgsA.
- H2O + Phosphatidylglycerophosphate (dioctadecanoyl, n-C18:0) -> Phosphatidylglycerol (dioctadecanoyl, n-C18:0) + Phosphate in the cytosol. Phosphatidylglycerol phosphate phosphatase (n-C18:0) (EC 3.1.3.27), encoded by J8J02_RS13120.
- CDP-1,2-dioctadecanoylglycerol + L-Serine -> CMP + H+ + Phosphatidylserine (dioctadecanoyl, n-C18:0) in the cytosol. Phosphatidylserine syntase (n-C18:0) (EC 2.7.8.8), encoded by WP_022659798.1.
- H+ + Phosphatidylserine (dioctadecanoyl, n-C18:0) -> CO2 + Phosphatidylethanolamine (dioctadecanoyl, n-C18:0) in the cytosol. Phosphatidylserine decarboxylase (n-C18:0) (EC 4.1.1.65), encoded by J8J02_RS13090.
- H+ + Cis-octadec-11-enoyl-[acyl-carrier protein] (n-C18:1) + Phosphate -> Acyl carrier protein + Octadecanoyl-phosphate (n-C18:1) in the cytosol. Acyl-(acyl carrier protein):phosphate acyltransferase (C18:1), encoded by plsX.
- Glycerol 3-phosphate + Octadecanoyl-phosphate (n-C18:1) -> 1-octadec-11-enoyl-sn-glycerol 3-phosphate + H+ + Phosphate in the cytosol. Acyl-phosphate:glycerol-3-phosphate acyltransferase (C18:1), encoded by plsY.
- 1-octadec-11-enoyl-sn-glycerol 3-phosphate + Cis-octadec-11-enoyl-[acyl-carrier protein] (n-C18:1) -> Acyl carrier protein + 1,2-dioctadec-11-enoyl-sn-glycerol 3-phosphate in the cytosol. 1-octadec-7-enoyl-sn-glycerol 3-phosphate O-acyltransferase (n-C18:1) (EC 2.3.1.51), encoded by J8J02_RS07125.
- CTP + H+ + 1,2-dioctadec-11-enoyl-sn-glycerol 3-phosphate -> CDP-1,2-dioctadec-11-enoylglycerol + Diphosphate in the cytosol. CDP-diacylglycerol synthetase (n-C18:1) (EC 2.7.7.41), encoded by J8J02_RS01920 or J8J02_RS00980.
- CDP-1,2-dioctadec-11-enoylglycerol + Glycerol 3-phosphate -> CMP + H+ + Phosphatidylglycerophosphate (dioctadec-11-enoyl, n-C18:1) in the cytosol. Phosphatidylglycerol synthase (n-C18:1) (EC 2.7.8.5), encoded by pgsA.
- H2O + Phosphatidylglycerophosphate (dioctadec-11-enoyl, n-C18:1) -> Phosphatidylglycerol (dioctadec-11-enoyl, n-C18:1) + Phosphate in the cytosol. Phosphatidylglycerol phosphate phosphatase (n-C18:1) (EC 3.1.3.27), encoded by J8J02_RS13120.
- CDP-1,2-dioctadec-11-enoylglycerol + L-Serine -> CMP + H+ + Phosphatidylserine (dioctadec-11-enoyl, n-C18:1) in the cytosol. Phosphatidylserine syntase (n-C18:1) (EC 2.7.8.8), encoded by WP_022659798.1.
- H+ + Phosphatidylserine (dioctadec-11-enoyl, n-C18:1) -> CO2 + Phosphatidylethanolamine (dioctadec-11-enoyl, n-C18:1) in the cytosol. Phosphatidylserine decarboxylase (n-C18:1) (EC 4.1.1.65), encoded by J8J02_RS13090.
- Acetol + H+ + NADH -> (R)-Propane-1,2-diol + NAD+ in the cytosol. Aldose reductase (acetol), encoded by WP_027180706.1.
- 1,2-Diacyl-sn-glycerol (didodecanoyl, n-C12:0) + ATP -> ADP + H+ + 1,2-didodecanoyl-sn-glycerol 3-phosphate in the cytosol. Diacylglycerol kinase (n-C12:0), encoded by WP_034605760.1.
- 1,2-Diacyl-sn-glycerol (ditetradecanoyl, n-C14:0) + ATP -> ADP + H+ + 1,2-ditetradecanoyl-sn-glycerol 3-phosphate in the cytosol. Diacylglycerol kinase (n-C14:0), encoded by WP_034605760.1.
- 1,2-Diacyl-sn-glycerol (ditetradec-7-enoyl, n-C14:1) + ATP -> ADP + H+ + 1,2-ditetradec-7-enoyl-sn-glycerol 3-phosphate in the cytosol. Diacylglycerol kinase (n-C14:1), encoded by WP_034605760.1.
- 1,2-Diacyl-sn-glycerol (dihexadecanoyl, n-C16:0) + ATP -> ADP + H+ + 1,2-dihexadecanoyl-sn-glycerol 3-phosphate in the cytosol. Diacylglycerol kinase (n-C16:0) (EC 2.7.1.107), encoded by WP_034605760.1.
- 1,2-Diacyl-sn-glycerol (dihexadec-9-enoyl, n-C16:1) + ATP -> ADP + H+ + 1,2-dihexadec-9-enoyl-sn-glycerol 3-phosphate in the cytosol. Diacylglycerol kinase (n-C16:1), encoded by WP_034605760.1.
- 1,2-Diacyl-sn-glycerol (dioctadecanoyl, n-C18:0) + ATP -> ADP + H+ + 1,2-dioctadecanoyl-sn-glycerol 3-phosphate in the cytosol. Diacylglycerol kinase (n-C18:0), encoded by WP_034605760.1.
- 1,2-Diacyl-sn-glycerol (dioctadec-11-enoyl, n-C18:1) + ATP -> ADP + H+ + 1,2-dioctadec-11-enoyl-sn-glycerol 3-phosphate in the cytosol. Diacylglycerol kinase (n-C18:1), encoded by WP_034605760.1.
- 2-octadecanoyl-sn-glycerol 3-phosphate + H2O -> Glycerol 3-phosphate + 2 H+ + Octadecanoate (n-C18:0) in the cytosol. Lysophospholipase L2 (2-acylglycerophosphotidate, n-C18:0) (EC 3.1.1.5), no gene assigned.
- Glycerol 3-phosphate + NAD+ <-> Dihydroxyacetone phosphate + H+ + NADH in the cytosol. Glycerol-3-phosphate dehydrogenase (NAD) (EC 1.1.1.94), encoded by WP_022657689.1.
- 2-Acyl-sn-glycero-3-phosphoethanolamine (n-C18:0) + ATP + Octadecanoate (n-C18:0) -> AMP + Phosphatidylethanolamine (dioctadecanoyl, n-C18:0) + Diphosphate in the cytosol. 2-acyl-glycerophospho-ethanolamine acyltransferase (n-C18:0) (EC 2.3.1.40), encoded by WP_022658183.1.
- 2-octadec-11-enoyl-sn-glycerol 3-phosphate + H2O -> Glycerol 3-phosphate + 2 H+ + Octadecenoate (n-C18:1) in the cytosol. Lysophospholipase L2 (2-acylglycerophosphotidate, n-C18:1), no gene assigned.
- 2-Acyl-sn-glycero-3-phosphoethanolamine (n-C18:1) + ATP + Octadecenoate (n-C18:1) -> AMP + Phosphatidylethanolamine (dioctadec-11-enoyl, n-C18:1) + Diphosphate in the cytosol. 2-acyl-glycerophospho-ethanolamine acyltransferase (n-C18:1), encoded by WP_022658183.1.
- 2-Acyl-sn-glycero-3-phosphoethanolamine (n-C12:0) + H2O -> Dodecanoate (n-C12:0) + Sn-Glycero-3-phosphoethanolamine + H+ in the cytosol. Lysophospholipase L2 (2-acylglycerophosphoethanolamine, n-C12:0), no gene assigned.
- Sn-Glycero-3-phosphoethanolamine + H2O -> Ethanolamine + Glycerol 3-phosphate + H+ in the cytosol. Glycerophosphodiester phosphodiesterase (Glycerophosphoethanolamine) (EC 3.1.4.46), no gene assigned.
- 2-Acyl-sn-glycero-3-phosphoethanolamine (n-C14:0) + H2O -> Sn-Glycero-3-phosphoethanolamine + H+ + Tetradecanoate (n-C14:0) in the cytosol. Lysophospholipase L2 (2-acylglycerophosphoethanolamine, n-C14:0), no gene assigned.
- 2-Acyl-sn-glycero-3-phosphoethanolamine (n-C14:0) + ATP + Tetradecanoate (n-C14:0) -> AMP + Phosphatidylethanolamine (ditetradecanoyl, n-C14:0) + Diphosphate in the cytosol. 2-acyl-glycerophospho-ethanolamine acyltransferase (n-C14:0), encoded by WP_022658183.1.
- 2-Acyl-sn-glycero-3-phosphoethanolamine (n-C14:1) + H2O -> Sn-Glycero-3-phosphoethanolamine + H+ + Tetradecenoate (n-C14:1) in the cytosol. Lysophospholipase L2 (2-acylglycerophosphoethanolamine, n-C14:1), no gene assigned.
- 2-Acyl-sn-glycero-3-phosphoethanolamine (n-C14:1) + ATP + Tetradecenoate (n-C14:1) -> AMP + Phosphatidylethanolamine (ditetradec-7-enoyl, n-C14:1) + Diphosphate in the cytosol. 2-acyl-glycerophospho-ethanolamine acyltransferase (n-C14:1), encoded by WP_022658183.1.
- 2-Acyl-sn-glycero-3-phosphoethanolamine (n-C16:0) + H2O -> Sn-Glycero-3-phosphoethanolamine + H+ + Hexadecanoate (n-C16:0) in the cytosol. Lysophospholipase L2 (2-acylglycerophosphoethanolamine, n-C16:0) (EC 3.1.1.5), no gene assigned.
- 2-Acyl-sn-glycero-3-phosphoethanolamine (n-C16:0) + ATP + Hexadecanoate (n-C16:0) -> AMP + Phosphatidylethanolamine (dihexadecanoyl, n-C16:0) + Diphosphate in the cytosol. 2-acyl-glycerophospho-ethanolamine acyltransferase (n-C16:0) (EC 2.3.1.40), encoded by WP_022658183.1.
- 2-Acyl-sn-glycero-3-phosphoethanolamine (n-C16:1) + H2O -> Sn-Glycero-3-phosphoethanolamine + H+ + Hexadecenoate (n-C16:1) in the cytosol. Lysophospholipase L2 (2-acylglycerophosphoethanolamine, n-C16:1), no gene assigned.
- 2-Acyl-sn-glycero-3-phosphoethanolamine (n-C16:1) + ATP + Hexadecenoate (n-C16:1) -> AMP + Phosphatidylethanolamine (dihexadec-9enoyl, n-C16:1) + Diphosphate in the cytosol. 2-acyl-glycerophospho-ethanolamine acyltransferase (n-C16:1), encoded by WP_022658183.1.
- 2-Acyl-sn-glycero-3-phosphoethanolamine (n-C18:0) + H2O -> Sn-Glycero-3-phosphoethanolamine + H+ + Octadecanoate (n-C18:0) in the cytosol. Lysophospholipase L2 (2-acylglycerophosphoethanolamine, n-C18:0) (EC 3.1.1.5), no gene assigned.
- 2-Acyl-sn-glycero-3-phosphoethanolamine (n-C18:1) + H2O -> Sn-Glycero-3-phosphoethanolamine + H+ + Octadecenoate (n-C18:1) in the cytosol. Lysophospholipase L2 (2-acylglycerophosphoethanolamine, n-C18:1), no gene assigned.
- H2O + Phosphatidylglycerophosphate (didodecanoyl, n-C12:0) -> Phosphatidylglycerol (didodecanoyl, n-C12:0) + Phosphate in the periplasm. Phosphatidylglycerol phosphate phosphatase (periplasm, n-C14:0) (EC 3.1.3.27), encoded by J8J02_RS13120.
- 2 Phosphatidylglycerol (didodecanoyl, n-C12:0) <-> Cardiolipin (tetradodecanoyl, n-C12:0) + Glycerol in the periplasm. Cardiolipin synthase (periplasmic, n-C12:0), encoded by WP_022659061.1.
- Cardiolipin (tetradodecanoyl, n-C12:0) + H2O -> H+ + 1,2-didodecanoyl-sn-glycerol 3-phosphate + Phosphatidylglycerol (didodecanoyl, n-C12:0) in the periplasm. Cardiolipin hydrolase (periplasm, n-C12:0), no gene assigned.
- H2O + 1,2-didodecanoyl-sn-glycerol 3-phosphate -> 1,2-Diacyl-sn-glycerol (didodecanoyl, n-C12:0) + Phosphate in the periplasm. Phosphatidate phosphatase (periplasmic, n-C12:0), no gene assigned.
- 2 Phosphatidylglycerol (ditetradecanoyl, n-C14:0) <-> Cardiolipin (tetratetradecanoyl, n-C14:0) + Glycerol in the periplasm. Cardiolipin synthase (periplasmic, n-C14:0), encoded by WP_022659061.1.
- Cardiolipin (tetratetradecanoyl, n-C14:0) + H2O -> H+ + 1,2-ditetradecanoyl-sn-glycerol 3-phosphate + Phosphatidylglycerol (ditetradecanoyl, n-C14:0) in the periplasm. Cardiolipin hydrolase (periplasm, n-C14:0), no gene assigned.
- H2O + 1,2-ditetradecanoyl-sn-glycerol 3-phosphate -> 1,2-Diacyl-sn-glycerol (ditetradecanoyl, n-C14:0) + Phosphate in the periplasm. Phosphatidate phosphatase (periplasmic, n-C14:0), no gene assigned.
- 2 Phosphatidylglycerol (ditetradec-7-enoyl, n-C14:1) <-> Cardiolipin (tetratetradec-7-enoyl, n-C14:1) + Glycerol in the periplasm. Cardiolipin synthase (periplasmic, n-C14:1), encoded by WP_022659061.1.
- Cardiolipin (tetratetradec-7-enoyl, n-C14:1) + H2O -> H+ + 1,2-ditetradec-7-enoyl-sn-glycerol 3-phosphate + Phosphatidylglycerol (ditetradec-7-enoyl, n-C14:1) in the periplasm. Cardiolipin hydrolase (periplasm, n-C14:1), no gene assigned.
- H2O + 1,2-ditetradec-7-enoyl-sn-glycerol 3-phosphate -> 1,2-Diacyl-sn-glycerol (ditetradec-7-enoyl, n-C14:1) + Phosphate in the periplasm. Phosphatidate phosphatase (periplasmic, n-C14:1), no gene assigned.
- 2 Phosphatidylglycerol (dihexadecanoyl, n-C16:0) <-> Cardiolipin (tetrahexadecanoyl, n-C16:0) + Glycerol in the periplasm. Cardiolipin synthase (periplasmic, n-C16:0), encoded by WP_022659061.1.
- Cardiolipin (tetrahexadecanoyl, n-C16:0) + H2O -> H+ + 1,2-dihexadecanoyl-sn-glycerol 3-phosphate + Phosphatidylglycerol (dihexadecanoyl, n-C16:0) in the periplasm. Cardiolipin hydrolase (periplasm, n-C16:0), no gene assigned.
- H2O + 1,2-dihexadecanoyl-sn-glycerol 3-phosphate -> 1,2-Diacyl-sn-glycerol (dihexadecanoyl, n-C16:0) + Phosphate in the periplasm. Phosphatidate phosphatase (periplasmic, n-C16:0) (EC 3.1.3.4), no gene assigned.
- 2 Phosphatidylglycerol (dihexadec-9-enoyl, n-C16:1) <-> Cardiolipin (tetrahexadec-9-enoyl, n-C16:1) + Glycerol in the periplasm. Cardiolipin synthase (periplasmic, n-C16:1), encoded by WP_022659061.1.
- Cardiolipin (tetrahexadec-9-enoyl, n-C16:1) + H2O -> H+ + 1,2-dihexadec-9-enoyl-sn-glycerol 3-phosphate + Phosphatidylglycerol (dihexadec-9-enoyl, n-C16:1) in the periplasm. Cardiolipin hydrolase (periplasm, n-C16:1), no gene assigned.
- H2O + 1,2-dihexadec-9-enoyl-sn-glycerol 3-phosphate -> 1,2-Diacyl-sn-glycerol (dihexadec-9-enoyl, n-C16:1) + Phosphate in the periplasm. Phosphatidate phosphatase (periplasmic, n-C16:1), no gene assigned.
- 2 Phosphatidylglycerol (dioctadecanoyl, n-C18:0) <-> Cardiolipin (tetraoctadecanoyl, n-C18:0) + Glycerol in the periplasm. Cardiolipin synthase (periplasmic, n-C18:0), encoded by WP_022659061.1.
- Cardiolipin (tetraoctadecanoyl, n-C18:0) + H2O -> H+ + 1,2-dioctadecanoyl-sn-glycerol 3-phosphate + Phosphatidylglycerol (dioctadecanoyl, n-C18:0) in the periplasm. Cardiolipin hydrolase (periplasm, n-C18:0), no gene assigned.
- H2O + 1,2-dioctadecanoyl-sn-glycerol 3-phosphate -> 1,2-Diacyl-sn-glycerol (dioctadecanoyl, n-C18:0) + Phosphate in the periplasm. Phosphatidate phosphatase (periplasmic, n-C18:0), no gene assigned.
- H2O + 1,2-dioctadecanoyl-sn-glycerol 3-phosphate -> 2-octadecanoyl-sn-glycerol 3-phosphate + Octadecanoate (n-C18:0) in the periplasm. Phospholipase A1 (phosphatidate, n-C18:0) (periplasm) (EC 3.1.1.32), no gene assigned.
- 2 Phosphatidylglycerol (dioctadec-11-enoyl, n-C18:1) <-> Cardiolipin (tetraoctadec-11-enoyl, n-C18:1) + Glycerol in the periplasm. Cardiolipin synthase (periplasmic, n-C18:1), encoded by WP_022659061.1.
- Cardiolipin (tetraoctadec-11-enoyl, n-C18:1) + H2O -> H+ + 1,2-dioctadec-11-enoyl-sn-glycerol 3-phosphate + Phosphatidylglycerol (dioctadec-11-enoyl, n-C18:1) in the periplasm. Cardiolipin hydrolase (periplasm, n-C18:1), no gene assigned.
- H2O + 1,2-dioctadec-11-enoyl-sn-glycerol 3-phosphate -> 1,2-Diacyl-sn-glycerol (dioctadec-11-enoyl, n-C18:1) + Phosphate in the periplasm. Phosphatidate phosphatase (periplasmic, n-C18:1), no gene assigned.
- H2O + 1,2-dioctadec-11-enoyl-sn-glycerol 3-phosphate -> 2-octadec-11-enoyl-sn-glycerol 3-phosphate + Octadecenoate (n-C18:1) in the periplasm. Phospholipase A1 (phosphatidate, n-C18:1) (periplasm), no gene assigned.
- H2O + Phosphatidylglycerophosphate (ditetradecanoyl, n-C14:0) -> Phosphatidylglycerol (ditetradecanoyl, n-C14:0) + Phosphate in the periplasm. Phosphatidylglycerol phosphate phosphatase (periplasm, n-C14:0), encoded by J8J02_RS13120.
- H2O + Phosphatidylglycerophosphate (ditetradec-7-enoyl, n-C14:1) -> Phosphatidylglycerol (ditetradec-7-enoyl, n-C14:1) + Phosphate in the periplasm. Phosphatidylglycerol phosphate phosphatase (periplasm, n-C14:1), encoded by J8J02_RS13120.
- H2O + Phosphatidylglycerophosphate (dihexadecanoyl, n-C16:0) -> Phosphatidylglycerol (dihexadecanoyl, n-C16:0) + Phosphate in the periplasm. Phosphatidylglycerol phosphate phosphatase (periplasm, n-C16:0) (EC 3.1.3.27), encoded by J8J02_RS13120.
- H2O + Phosphatidylglycerophosphate (dihexadec-9-enoyl, n-C16:1) -> Phosphatidylglycerol (dihexadec-9-enoyl, n-C16:1) + Phosphate in the periplasm. Phosphatidylglycerol phosphate phosphatase (periplasm, n-C16:1) (EC 3.1.3.27), encoded by J8J02_RS13120.
- H2O + Phosphatidylglycerophosphate (dioctadecanoyl, n-C18:0) -> Phosphatidylglycerol (dioctadecanoyl, n-C18:0) + Phosphate in the periplasm. Phosphatidylglycerol phosphate phosphatase (periplasm, n-C18:0) (EC 3.1.3.27), encoded by J8J02_RS13120.
- H2O + Phosphatidylglycerophosphate (dioctadec-11-enoyl, n-C18:1) -> Phosphatidylglycerol (dioctadec-11-enoyl, n-C18:1) + Phosphate in the periplasm. Phosphatidylglycerol phosphate phosphatase (periplasm, n-C18:1) (EC 3.1.3.27), encoded by J8J02_RS13120.
- H2O + Phosphatidylethanolamine (didodecanoyl, n-C12:0) -> 2-Acyl-sn-glycero-3-phosphoethanolamine (n-C12:0) + Dodecanoate (n-C12:0) + H+ in the periplasm. Phospholipase A1 (phosphatidylethanolamine, n-C12:0) (periplasm), no gene assigned.
- H2O + Phosphatidylethanolamine (ditetradecanoyl, n-C14:0) -> 2-Acyl-sn-glycero-3-phosphoethanolamine (n-C14:0) + H+ + Tetradecanoate (n-C14:0) in the periplasm. Phospholipase A1 (phosphatidylethanolamine, n-C14:0) (periplasm), no gene assigned.
- H2O + Phosphatidylethanolamine (ditetradec-7-enoyl, n-C14:1) -> 2-Acyl-sn-glycero-3-phosphoethanolamine (n-C14:1) + H+ + Tetradecenoate (n-C14:1) in the periplasm. Phospholipase A1 (phosphatidylethanolamine, n-C14:1) (periplasm), no gene assigned.
- H2O + Phosphatidylethanolamine (dihexadecanoyl, n-C16:0) -> 2-Acyl-sn-glycero-3-phosphoethanolamine (n-C16:0) + H+ + Hexadecanoate (n-C16:0) in the periplasm. Phospholipase A1 (phosphatidylethanolamine, n-C16:0) (periplasm) (EC 3.1.1.32), no gene assigned.
- H2O + Phosphatidylethanolamine (dihexadec-9enoyl, n-C16:1) -> 2-Acyl-sn-glycero-3-phosphoethanolamine (n-C16:1) + H+ + Hexadecenoate (n-C16:1) in the periplasm. Phospholipase A1 (phosphatidylethanolamine, n-C16:1) (periplasm), no gene assigned.
- H2O + Phosphatidylethanolamine (dioctadecanoyl, n-C18:0) -> 2-Acyl-sn-glycero-3-phosphoethanolamine (n-C18:0) + H+ + Octadecanoate (n-C18:0) in the periplasm. Phospholipase A1 (phosphatidylethanolamine, n-C18:0) (periplasm) (EC 3.1.1.32), no gene assigned.
- H2O + Phosphatidylethanolamine (dioctadec-11-enoyl, n-C18:1) -> 2-Acyl-sn-glycero-3-phosphoethanolamine (n-C18:1) + H+ + Octadecenoate (n-C18:1) in the periplasm. Phospholipase A1 (phosphatidylethanolamine, n-C18:1) (periplasm), no gene assigned.

Genes: WP_022658183.1, plsX, J8J02_RS07125, WP_081640503.1, WP_027180706.1, plsY, WP_022659061.1, WP_034605760.1, J8J02_RS01920, J8J02_RS00980, WP_022657689.1, J8J02_RS13120, pgsA, J8J02_RS13090, WP_022659798.1